Gut microbiome atlas model msp_0537: Reactions with no subsystem (part 2 of 3)
Organism: Alistipes sp. An31A & Marseille-P5061 & UBA1813 (metagenomic species pangenome msp_0537)
510 reactions.

- 10 NADPH + 15 H+ + 5 Malonyl-acyl-carrierprotein- + Iso-C7:0 ACP <=> 5 H2O + 10 NADP + 5 CO2 + 5 ACP + Iso-C17:0 ACP in the cytosol. b-ketoacyl synthetase (Iso-C17:0) (EC 2.3.1.41), no gene assigned.
- 12 NADPH + 18 H+ + 6 Malonyl-acyl-carrierprotein- + Fatty Acid (n-C5:0 ACP) <=> 6 H2O + 12 NADP + 6 CO2 + 6 ACP + heptadecanoyl-ACP (n-C17:0ACP) in the cytosol. b-ketoacyl synthetase (C17:0) (EC 2.3.1.41), no gene assigned.
- H2O + 1-octadec-11-enoyl-sn-glycerol 3-phosphate => H+ + Glycerol-3-phosphate + octadecenoate in the cytosol. Lysophospholipase L1 (2-acylglycerophosphotidate, n-C18:1) (periplasm) (EC 3.1.1.5), no gene assigned.
- Glycerol-3-phosphate + Myristoyl-ACP => ACP + 1-tetradecanoyl-sn-glycerol 3-phosphate in the cytosol. glycerol-3-phosphate acyltransferase (C14:0) (EC 2.3.1.15), no gene assigned.
- Myristoyl-ACP + 1-tetradecanoyl-sn-glycerol 3-phosphate => ACP + 1,2-ditetradecanoyl-sn-glycerol 3-phosphate in the cytosol. 1-tetradecanoyl-sn-glycerol 3-phosphate O-acyltransferase (n-C14:0) (EC 2.3.1.51), no gene assigned.
- H2O + 1,2-ditetradecanoyl-sn-glycerol 3-phosphate => Phosphate + H+ + 1,2-Diacyl-sn-glycerol ditetradecanoyl in the cytosol. Phosphatidate phosphatase (n-C14:0) (EC 3.1.3.4), no gene assigned.
- ATP + 1,2-Diacyl-sn-glycerol ditetradecanoyl => ADP + 1,2-ditetradecanoyl-sn-glycerol 3-phosphate in the cytosol. diacylglycerol kinase (n-C14:0) (EC 2.7.1.107), no gene assigned.
- H2O + 1-tetradecanoyl-sn-glycerol 3-phosphate => H+ + Glycerol-3-phosphate + Myristic acid in the cytosol. Lysophospholipase L1 (2-acylglycerophosphotidate, n-C14:0) (periplasm) (EC 3.1.1.5), no gene assigned.
- Glycerol-3-phosphate + Palmitoyl-ACP => ACP + 1-hexadecanoyl-sn-glycerol 3-phosphate in the cytosol. glycerol-3-phosphate acyltransferase (C16:0) (EC 2.3.1.15), no gene assigned.
- Palmitoyl-ACP + 1-hexadecanoyl-sn-glycerol 3-phosphate => ACP + 1,2-dihexadecanoyl-sn-glycerol 3-phosphate in the cytosol. 1-hexadecanoyl-sn-glycerol 3-phosphate O-acyltransferase (n-C16:0) (EC 2.3.1.51), no gene assigned.
- H2O + 1,2-dihexadecanoyl-sn-glycerol 3-phosphate => Phosphate + H+ + 1,2-Diacyl-sn-glycerol dihexadecanoyl in the cytosol. Phosphatidate phosphatase (n-C16:0) (EC 3.1.3.4), no gene assigned.
- ATP + 1,2-Diacyl-sn-glycerol dihexadecanoyl => ADP + 1,2-dihexadecanoyl-sn-glycerol 3-phosphate in the cytosol. diacylglycerol kinase (n-C16:0) (EC 2.7.1.107), no gene assigned.
- H2O + 1-hexadecanoyl-sn-glycerol 3-phosphate => H+ + Glycerol-3-phosphate + Palmitate in the cytosol. Lysophospholipase L1 (2-acylglycerophosphotidate, n-C16:0) (periplasm) (EC 3.1.1.5), no gene assigned.
- Glycerol-3-phosphate + Hexadecenoyl-ACP => ACP + 1-hexadec-9-enoyl-sn-glycerol 3-phosphate in the cytosol. glycerol-3-phosphate acyltransferase (C16:1) (EC 2.3.1.15), no gene assigned.
- Hexadecenoyl-ACP + 1-hexadec-9-enoyl-sn-glycerol 3-phosphate => ACP + 1,2-dihexadec-9-enoyl-sn-glycerol 3-phosphate in the cytosol. 1-hexadec-7-enoyl-sn-glycerol 3-phosphate O-acyltransferase (n-C16:1) (EC 2.3.1.51), no gene assigned.
- H2O + 1,2-dihexadec-9-enoyl-sn-glycerol 3-phosphate => Phosphate + H+ + 1,2-Diacyl-sn-glycerol dihexadec-9-enoyl in the cytosol. Phosphatidate phosphatase (n-C16:1) (EC 3.1.3.4), no gene assigned.
- ATP + 1,2-Diacyl-sn-glycerol dihexadec-9-enoyl => ADP + 1,2-dihexadec-9-enoyl-sn-glycerol 3-phosphate in the cytosol. diacylglycerol kinase (n-C16:1) (EC 2.7.1.107), no gene assigned.
- H2O + 1-hexadec-9-enoyl-sn-glycerol 3-phosphate => H+ + Glycerol-3-phosphate + hexadecenoate in the cytosol. Lysophospholipase L1 (2-acylglycerophosphotidate, n-C16:1) (periplasm) (EC 3.1.1.5), no gene assigned.
- Glycerol-3-phosphate + Octadecanoyl-ACP => ACP + 1-octadecanoyl-sn-glycerol 3-phosphate in the cytosol. glycerol-3-phosphate acyltransferase (C18:0) (EC 2.3.1.15), no gene assigned.
- Octadecanoyl-ACP + 1-octadecanoyl-sn-glycerol 3-phosphate => ACP + 1,2-dioctadecanoyl-sn-glycerol 3-phosphate in the cytosol. 1-octadecanoyl-sn-glycerol 3-phosphate O-acyltransferase (n-C18:0) (EC 2.3.1.51), no gene assigned.
- H2O + 1-octadecanoyl-sn-glycerol 3-phosphate => H+ + Glycerol-3-phosphate + ocdca in the cytosol. Lysophospholipase L1 (2-acylglycerophosphotidate, n-C18:0) (periplasm) (EC 3.1.1.5), no gene assigned.
- Glycerol-3-phosphate + Palmitoyl-CoA => CoA + 1-hexadecanoyl-sn-glycerol 3-phosphate in the cytosol. palmitoyl-glycerol-3-phosphate O-acyltransferase (EC 2.3.1.15), no gene assigned.
- Palmitoyl-CoA + 1-hexadecanoyl-sn-glycerol 3-phosphate => CoA + 1,2-dihexadecanoyl-sn-glycerol 3-phosphate in the cytosol. palmitoyl-1-acylglycerol-3-phosphate O-acyltransferase (EC 2.3.1.51), no gene assigned.
- Glycerol-3-phosphate + Myristoyl-CoA => CoA + 1-tetradecanoyl-sn-glycerol 3-phosphate in the cytosol. myristoyl-glycerol-3-phosphate O-acyltransferase (EC 2.3.1.15), no gene assigned.
- Myristoyl-CoA + 1-tetradecanoyl-sn-glycerol 3-phosphate => CoA + 1,2-ditetradecanoyl-sn-glycerol 3-phosphate in the cytosol. myristoyl-1-acylglycerol-3-phosphate O-acyltransferase (EC 2.3.1.51), no gene assigned.
- Glycerol-3-phosphate + fa11coa => CoA + 1-isoheptadecanoyl-sn-glycerol 3-phosphate in the cytosol. isoheptadecanoyl-glycerol-3-phosphate O-acyltransferase (EC 2.3.1.15), no gene assigned.
- fa11coa + 1-isoheptadecanoyl-sn-glycerol 3-phosphate => CoA + 1,2-diisoheptadecanoyl-sn-glycerol 3-phosphate in the cytosol. isoheptadecanoyl-1-acylglycerol-3-phosphate O-acyltransferase (EC 2.3.1.51), no gene assigned.
- H2O + 1,2-diisoheptadecanoyl-sn-glycerol 3-phosphate => Phosphate + H+ + 1,2-Diisoheptadecanoyl-sn-glycerol in the cytosol. isoheptadecanoyl-phosphatidic acid phosphatase (EC 3.1.3.4), no gene assigned.
- ATP + 1,2-Diisoheptadecanoyl-sn-glycerol => ADP + 1,2-diisoheptadecanoyl-sn-glycerol 3-phosphate in the cytosol. isoheptadecanoyl-Diacylglycerol kinase (EC 2.7.1.107), no gene assigned.
- Glycerol-3-phosphate + fa12coa => CoA + 1-anteisoheptadecanoyl-sn-glycerol 3-phosphate in the cytosol. anteisoheptadecanoyl-glycerol-3-phosphate O-acyltransferase (EC 2.3.1.15), no gene assigned.
- fa12coa + 1-anteisoheptadecanoyl-sn-glycerol 3-phosphate => CoA + 1,2-dianteisoheptadecanoyl-sn-glycerol 3-phosphate in the cytosol. anteisoheptadecanoyl-1-acylglycerol-3-phosphate O-acyltransferase (EC 2.3.1.51), no gene assigned.
- H2O + 1,2-dianteisoheptadecanoyl-sn-glycerol 3-phosphate => Phosphate + H+ + 1,2-Dianteisoheptadecanoyl-sn-glycerol in the cytosol. anteisoheptadecanoyl-phosphatidic acid phosphatase (EC 3.1.3.4), no gene assigned.
- ATP + 1,2-Dianteisoheptadecanoyl-sn-glycerol => ADP + 1,2-dianteisoheptadecanoyl-sn-glycerol 3-phosphate in the cytosol. anteisoheptadecanoyl-Diacylglycerol kinase (EC 2.7.1.107), no gene assigned.
- Glycerol-3-phosphate + fa1coa => CoA + 1-isotetradecanoyl-sn-glycerol 3-phosphate in the cytosol. isotetradecanoyl-glycerol-3-phosphate O-acyltransferase (EC 2.3.1.15), no gene assigned.
- fa1coa + 1-isotetradecanoyl-sn-glycerol 3-phosphate => CoA + 1,2-diisotetradecanoyl-sn-glycerol 3-phosphate in the cytosol. isotetradecanoyl-1-acylglycerol-3-phosphate O-acyltransferase (EC 2.3.1.51), no gene assigned.
- H2O + 1,2-diisotetradecanoyl-sn-glycerol 3-phosphate => Phosphate + H+ + 1,2-Diisotetradecanoyl-sn-glycerol in the cytosol. isotetradecanoyl-phosphatidic acid phosphatase (EC 3.1.3.4), no gene assigned.
- ATP + 1,2-Diisotetradecanoyl-sn-glycerol => ADP + 1,2-diisotetradecanoyl-sn-glycerol 3-phosphate in the cytosol. isotetradecanoyl-Diacylglycerol kinase (EC 2.7.1.107), no gene assigned.
- Glycerol-3-phosphate + fa3coa => CoA + 1-isopentadecanoyl-sn-glycerol 3-phosphate in the cytosol. isopentadecanoyl-glycerol-3-phosphate O-acyltransferase (EC 2.3.1.15), no gene assigned.
- fa3coa + 1-isopentadecanoyl-sn-glycerol 3-phosphate => CoA + 1,2-diisopentadecanoyl-sn-glycerol 3-phosphate in the cytosol. isopentadecanoyl-1-acylglycerol-3-phosphate O-acyltransferase (EC 2.3.1.51), no gene assigned.
- H2O + 1,2-diisopentadecanoyl-sn-glycerol 3-phosphate => Phosphate + H+ + 1,2-Diisopentadecanoyl-sn-glycerol in the cytosol. isopentadecanoyl-phosphatidic acid phosphatase (EC 3.1.3.4), no gene assigned.
- ATP + 1,2-Diisopentadecanoyl-sn-glycerol => ADP + 1,2-diisopentadecanoyl-sn-glycerol 3-phosphate in the cytosol. isopentadecanoyl-Diacylglycerol kinase (EC 2.7.1.107), no gene assigned.
- Glycerol-3-phosphate + fa4coa => CoA + 1-anteisopentadecanoyl-sn-glycerol 3-phosphate in the cytosol. anteisopentadecanoyl-glycerol-3-phosphate O-acyltransferase (EC 2.3.1.15), no gene assigned.
- fa4coa + 1-anteisopentadecanoyl-sn-glycerol 3-phosphate => CoA + 1,2-dianteisopentadecanoyl-sn-glycerol 3-phosphate in the cytosol. anteisopentadecanoyl-1-acylglycerol-3-phosphate O-acyltransferase (EC 2.3.1.51), no gene assigned.
- H2O + 1,2-dianteisopentadecanoyl-sn-glycerol 3-phosphate => Phosphate + H+ + 1,2-Dianteisopentadecanoyl-sn-glycerol in the cytosol. anteisopentadecanoyl-phosphatidic acid phosphatase (EC 3.1.3.4), no gene assigned.
- ATP + 1,2-Dianteisopentadecanoyl-sn-glycerol => ADP + 1,2-dianteisopentadecanoyl-sn-glycerol 3-phosphate in the cytosol. anteisopentadecanoyl-Diacylglycerol kinase (EC 2.7.1.107), no gene assigned.
- Glycerol-3-phosphate + fa6coa => CoA + 1-isohexadecanoyl-sn-glycerol 3-phosphate in the cytosol. isohexadecanoyl-glycerol-3-phosphate O-acyltransferase (EC 2.3.1.15), no gene assigned.
- fa6coa + 1-isohexadecanoyl-sn-glycerol 3-phosphate => CoA + 1,2-diisohexadecanoyl-sn-glycerol 3-phosphate in the cytosol. isohexadecanoyl-1-acylglycerol-3-phosphate O-acyltransferase (EC 2.3.1.51), no gene assigned.
- H2O + 1,2-diisohexadecanoyl-sn-glycerol 3-phosphate => Phosphate + H+ + 1,2-Diisohexadecanoyl-sn-glycerol in the cytosol. isohexadecanoyl-phosphatidic acid phosphatase (EC 3.1.3.4), no gene assigned.
- ATP + 1,2-Diisohexadecanoyl-sn-glycerol => ADP + 1,2-diisohexadecanoyl-sn-glycerol 3-phosphate in the cytosol. isohexadecanoyl-Diacylglycerol kinase (EC 2.7.1.107), no gene assigned.
- H2O + 1-tetradec-7-enoyl-sn-glycerol 3-phosphate => H+ + Glycerol-3-phosphate + tetradecenoate in the cytosol. Lysophospholipase L1 (2-acylglycerophosphotidate, n-C14:1) (periplasm) (EC 3.1.1.5), no gene assigned.
- ATP + CoA + H+ + tetradecenoate => PPi + AMP + Tetradecenoyl-CoA in the cytosol. fatty-acid-CoA ligase (tetradecenoate transport via vectoral Co-A coupling) (EC 6.2.1.3), no gene assigned.
- H2O + 1,2-dioctadec-11-enoyl-sn-glycerol 3-phosphate => Phosphate + H+ + 1,2-Diacyl-sn-glycerol dioctadec-11-enoyl in the cytosol. Phosphatidate phosphatase (n-C18:1) (EC 3.1.3.4), no gene assigned.
- ATP + 1,2-Diacyl-sn-glycerol dioctadec-11-enoyl => ADP + 1,2-dioctadec-11-enoyl-sn-glycerol 3-phosphate in the cytosol. diacylglycerol kinase (n-C18:1) (EC 2.7.1.107), no gene assigned.
- H2O + 1,2-ditetradec-7-enoyl-sn-glycerol 3-phosphate => Phosphate + H+ + 1,2-Diacyl-sn-glycerol ditetradec-7-enoyl in the cytosol. Phosphatidate phosphatase (n-C14:1) (EC 3.1.3.4), no gene assigned.
- ATP + 1,2-Diacyl-sn-glycerol ditetradec-7-enoyl => ADP + 1,2-ditetradec-7-enoyl-sn-glycerol 3-phosphate in the cytosol. diacylglycerol kinase (n-C14:1) (EC 2.7.1.107), no gene assigned.
- Dodecanoyl-ACP + 1-dodecanoyl-sn-glycerol 3-phosphate => ACP + 1,2-didodecanoyl-sn-glycerol 3-phosphate in the cytosol. 1-tetradecanoyl-sn-glycerol 3-phosphate O-acyltransferase (n-C12:0) (EC 2.3.1.51), no gene assigned.
- H2O + 1,2-didodecanoyl-sn-glycerol 3-phosphate => Phosphate + H+ + 1,2-Diacyl-sn-glycerol didodecanoyl in the cytosol. Phosphatidate phosphatase (n-C12:0) (EC 3.1.3.4), no gene assigned.
- ATP + 1,2-Diacyl-sn-glycerol didodecanoyl => ADP + 1,2-didodecanoyl-sn-glycerol 3-phosphate in the cytosol. diacylglycerol kinase (n-C12:0) (EC 2.7.1.107), no gene assigned.
- H2O + 1-dodecanoyl-sn-glycerol 3-phosphate => H+ + Glycerol-3-phosphate + ddca in the cytosol. Lysophospholipase L1 (2-acylglycerophosphotidate, n-C12:0) (periplasm) (EC 3.1.1.5), no gene assigned.
- ATP + CoA + H+ + ddca => PPi + AMP + Lauroyl-CoA in the cytosol. fatty-acid-CoA ligase (dodecanoate transport via vectoral Co-A coupling) (EC 6.2.1.3), no gene assigned.
- H2O + Glycerone-phosphate => Phosphate + H+ + Glycerone in the cytosol. Glycerone phosphate phosphohydrolase (alkaline optimum) (EC 3.1.3.1), no gene assigned.
- H2O + sn-glycero-3-Phospho-1-inositol => Glycerol-3-phosphate + L-Inositol in the cytosol. sn-Glycero-3-phospho-1-inositol glycerophosphohydrolase (EC 3.1.4.44, 3.1.4.46), no gene assigned.
- H2O + Arylsulfate => Sulfate + H+ + Phenol in the cytosol. Phenol sulfate sulfohydrolase (EC 3.1.6.1), no gene assigned.
- H2O + S-Ribosylhomocysteine => D-Ribose + Homocysteine in the cytosol. S-(5-deoxy-D-ribos-5-yl)-L-homocysteine homocysteine-lyase (EC 4.4.1.21), no gene assigned.
- H2O + Lactose-6-phosphate => Phosphate + H+ + LACT in the cytosol. Lactose 6-phosphate galactohydrolase (EC 3.2.1.23), no gene assigned.
- H2O + LACT => D-Glucose + Galactose in the cytosol. Lactose galactohydrolase (EC 3.2.1.108, 3.2.1.23), no gene assigned.
- D-Glucose <=> D-Fructose in the cytosol. xylose isomerase (EC 5.3.1.5), no gene assigned.
- ATP + D-Fructose => ADP + D-fructose-6-phosphate in the cytosol. ATP:D-fructose 6-phosphotransferase (EC 2.7.1.1, 2.7.1.4), no gene assigned.
- Maltose + Maltohexaose <=> D-Glucose + Maltoheptaose in the cytosol. Amylomaltase (maltohexaose) (EC 2.4.1.25), no gene assigned.
- ATP + D-Glucose => ADP + beta-D-Glucose 6-phosphate in the cytosol. Glucokinase (EC 2.7.1.2), no gene assigned.
- H2O + alpha-Methyl-D-glucoside <=> D-Glucose + Methanol in the cytosol. beta-glucosidase (methyl-alpha-D-glucoside) (EC 3.2.1.21), no gene assigned.
- H2O + beta-Methylglucoside <=> D-Glucose + Methanol in the cytosol. beta-glucosidase (EC 3.2.1.21), no gene assigned.
- H2O + Protein glutamate methyl ester <=> H+ + Methanol + Protein glutamate in the cytosol. Protein-L-glutamate-O4-methyl-ester acylhydrolase (EC 3.1.1.61), no gene assigned.
- S-Adenosyl-L-methionine + Protein glutamate => S-Adenosyl-homocysteine + Protein glutamate methyl ester in the cytosol. S-Adenosyl-L-methionine:protein-L-glutamate O-methyltransferase (EC 2.1.1.80), no gene assigned.
- beta D-Galactose <=> Galactose in the cytosol. aldose-1-epimerase (EC 5.1.3.3), no gene assigned.
- H2O + N-Sulfo-D-glucosamine => Sulfate + GLUM in the cytosol. N-Sulfo-D-glucosamine sulfohydrolase (EC 3.10.1.1), no gene assigned.
- H2O + Pyrimidine 5'-nucleotide => 3 H+ + ribose-5-phosphate + Pyrimidine in the cytosol. Pyrimidine-5'-nucleotide phosphoribo(deoxyribo)hydrolase (EC 3.2.2.10), no gene assigned.
- Phosphate + H+ + Nebularine <=> Purine + Ribose 1-phosphate in the cytosol. Purine nucleoside:orthophosphate ribosyltransferase (EC 2.4.2.1), no gene assigned.
- NADPH + H+ + 5-Dehydroshikimate => NADP + Shikimate in the cytosol. Shikimate:NADP+ 5-oxidoreductase (EC 1.1.1.25), no gene assigned.
- NADPH + H+ + Cholestenone => NADP + 5alpha-Cholestan-3-one in the cytosol. 5alpha-cholestan-3-one:NADP+ delta7-oxidoreductase (EC 1.3.1.22), no gene assigned.
- H2O + 3-Lysolecithin => Carboxylic acid + H+ + Glycerophosphocholine in the cytosol. 2-Acyl-sn-glycero-3-phosphocholine acylhydrolase (EC 3.1.1.5), no gene assigned.
- H2O + Oleate => (R)-10-Hydroxystearate in the cytosol. (R)-10-Hydroxystearate 10-hydro-lyase (EC 4.2.1.53), no gene assigned.
- H2O + D-O-Phosphoserine => Phosphate + H+ + D-Serine in the cytosol. D-O-Phosphoserine phosphohydrolase (EC 3.1.3.3), no gene assigned.
- dTDPglucose <=> dTDP-galactose in the cytosol. dTDPglucose 4-epimerase (EC 5.1.3.2), no gene assigned.
- H2O + 3'-Ribonucleotide => Phosphate + H+ + Ribonucleoside in the cytosol. 3'-Ribonucleotide phosphohydrolase (EC 3.1.3.6), no gene assigned.
- H2O + 2',3'-Cyclic nucleotide => Nucleoside 3'-phosphate in the cytosol. Nucleoside-2',3'-cyclic-phosphate 3'-nucleotidohydrolase (EC 3.1.4.16), no gene assigned.
- H2O + Galactosylglycerol => Glycerol + Galactose in the cytosol. Galactosylglycerol galactohydrolase (EC 3.2.1.23), no gene assigned.
- Glycerol => H2O + Lactaldehyde in the cytosol. Glycerol hydro-lyase (EC 4.2.1.30), no gene assigned.
- NAD + (S,S)-2,3-Butanediol <=> NADH + H+ + (S)-Acetoin in the cytosol. (S,S)-Butane-2,3-diol:NAD+ oxidoreductase (EC 1.1.1.76), no gene assigned.
- H+ + L-Glutaminyl-peptide => NH3 + 5-Oxoprolyl-peptide in the cytosol. L-Glutaminyl-peptide gamma-gluramyltransferase (cyclizing) (EC 2.3.2.5), no gene assigned.
- H2O + Globoside => N-Acetyl-D-chondrosamine + Trihexosylceramide in the cytosol. Trihexosylceramide N-acetylhexosaminohydrolase (EC 3.2.1.52), no gene assigned.
- 3-Phospho-D-erythronate <=> H2O + Phosphoenol-4-deoxy-3-tetrulosonate in the cytosol. 3-Phospho-D-erythronate hydro-lyase (EC 4.2.1.11), no gene assigned.
- NADH + H+ + Androstanolone => NAD + Androstan-3alpha,17beta-diol in the cytosol. Androstan-3alpha,17beta-diol:NAD+ oxidoreductase (EC 1.1.1.53), no gene assigned.
- H2O + 1-Alkenylglycerophosphocholine => H+ + Glycerophosphocholine + Alkenate in the cytosol. 1-(1-Alkenyl)-sn-glycero-3-phosphocholine acylhydrolase (EC 3.1.1.5), no gene assigned.
- UDP-galactose + N-Acetyllactosamine <=> UDP + alpha-D-Galactosyl-1,3-beta-D-galactosyl-1,4-N-acetyl-D-glucosamine in the cytosol. UDPgalactose:beta-D-galactosyl-1,4-N-acetyl-D-glucosamine (EC 2.4.1.87), no gene assigned.
- UDP-galactose + beta-D-Galactosyl-beta-1,4-N-acetyl-D-glucosaminylglycopeptide <=> UDP + alpha-D-Galactosyl-1,3-D-galactosylbeta-1,4-N-acetyglucosaminyl- glycopeptide in the cytosol. UDPgalactose:beta-D-galactosyl-beta-1,4-N-acetyl-D-glucosaminyl- (EC 2.4.1.87), no gene assigned.
- H2O + ATP + Selenomethionine <=> Phosphate + PPi + Se-Adenosylselenomethionine in the cytosol. ATP:L-methione S-adenosyltransferase (EC 2.5.1.6), no gene assigned.
- NADPH + H+ + GDP-4-oxo-L-rhamnose => NADP + GDP-L-rhamnose in the cytosol. dTDP-6-deoxy-L-mannose:NADP+ 4-oxidoreductase (EC 1.1.1.133), no gene assigned.
- NAD + 5beta-Cholestane-3alpha,7alpha,26-triol <=> NADH + H+ + 3alpha,7alpha-Dihydroxy-5beta-cholestan-26-al in the cytosol. rxn03282 (EC 1.1.1.1), no gene assigned.
- H2O + Se-Adenosylselenohomocysteine <=> Adenosine + Selenohomocysteine in the cytosol. Se-Adenosylselenohomocysteine hydrolase (EC 3.3.1.1), no gene assigned.
- 2 H2O + 4 H+ + Bilirubin-bisglucuronoside => 2 Glucuronate + D-Urobilinogen in the cytosol. Bilirubin beta-diglucuronide glucuronosohydrolase (EC 3.2.1.31), no gene assigned.
- 2 H2O + 6 H+ + Bilirubin-bisglucuronoside + Donor <=> 2 Glucuronate + D-Urobilinogen + Oxidized donor in the cytosol. Bilirubin beta-diglucuronide glucuronosohydrolase (EC 1.-.-.-, 3.2.1.31), no gene assigned.
- ATP + NH3 + Undecaprenyl-diphospho-N-acetylmuramoyl--N-acetylglucosamine-L-ala-D-glu-meso-2-6-diaminopimeloyl-D-ala-D-ala => ADP + Phosphate + H+ + Undecaprenyl-diphospho-N-acetylmuramoyl-(N-acetylglucosamine)-L-alanyl-D-glutaminyl-meso-2,6-diaminopimeloyl-D-alanyl-D-alanine in the cytosol. Undecaprenyl-diphospho-N-acetylmuramoyl-(N-acetylglucosamine)- (EC 6.3.1.2), no gene assigned.
- H2O + GA1 => Galactose + GA2 in the cytosol. Gal-beta1->3GalNAc-beta1->4Gal-beta1->4Glc-beta1->1'Cer (EC 3.2.1.23), no gene assigned.
- H2O + GA2 => N-Acetyl-D-chondrosamine + LacCer in the cytosol. beta-D-Galactosyl-1,4-beta-D-glucosylceramide (EC 3.2.1.52), no gene assigned.
- H2O + GQ1 => Neu5Ac + GT1b in the cytosol. Acylneuraminyl hydrolase (EC 3.2.1.18), no gene assigned.
- H2O + GT1b => Neu5Ac + GD1b in the cytosol. rxn03467 (EC 3.2.1.18), no gene assigned.
- trans-3-Chloro-2-propene-1-ol => 2 H+ + 3-Chloroallyl aldehyde in the cytosol. rxn03548 (EC 1.1.1.1), no gene assigned.
- cis-3-Chloro-2-propene-1-ol => 2 H+ + 3-Chloroallyl aldehyde in the cytosol. rxn03549 (EC 1.1.1.1), no gene assigned.
- Isopentenyldiphosphate + all-trans-Hexaprenyl diphosphate => PPi + all-trans-Heptaprenyl diphosphate in the cytosol. trans-hexaprenyltranstransferase (EC 2.5.1.30), no gene assigned.
- S-Adenosyl-L-methionine + trans-Aconitate => S-Adenosyl-homocysteine + (E)-3-(Methoxycarbonyl)pent-2-enedioate in the cytosol. S-adenosyl-L-methionine:(E)-prop-1-ene-1,2,3-tricarboxylate (EC 2.1.1.144), no gene assigned.
- NADPH + H+ + 2-Aminomalonate semialdehyde => NADP + L-Serine in the cytosol. L-serine:NADP+ 3-oxidoreductase (EC 1.1.1.276), no gene assigned.
- L-Serine + CDP-diacylglycerol => CMP + phosphatidylserine (Ecoli) in the cytosol. Phosphatidylserine syntase (Ecoli) (EC 2.7.8.8), no gene assigned.
- H+ + phosphatidylserine (Ecoli) => CO2 + Phosphatidylethanolamine (Ecoli) in the cytosol. Phosphatidylserine decarboxylase (Ecoli) (EC 4.1.1.65), no gene assigned.
- dTDP-4-oxo-6-deoxy-D-glucose <=> dTDP-3-oxo-6-deoxy-D-glucose in the cytosol. rxn04286, no gene assigned.
- NADPH + H+ + CoA-disulfide => NADP + 2 CoA in the cytosol. CoA:NADP+ oxidoreductase (EC 1.8.1.14), no gene assigned.
- Isopentenyldiphosphate + all trans Decaprenyl diphosphate => PPi + Bactoprenyl diphosphate in the cytosol. di-trans,poly-cis-decaprenyl-diphosphate:isopentenyl-diphosphate (EC 2.5.1.31), no gene assigned.
- Undecaprenyl-diphospho-N-acetylmuramoyl--N-acetylglucosamine-L-ala-D-glu-meso-2-6-diaminopimeloyl-D-ala-D-ala + two linked disacharide pentapeptide murein units (uncrosslinked, middle of chain) <=> Bactoprenyl diphosphate + three linked disacharide pentapeptide murein units (uncrosslinked, middle of chain) in the cytosol. murein polymerizing transglycosylase 2 (three linked units), no gene assigned.
- three linked disacharide pentapeptide murein units (uncrosslinked, middle of chain) <=> 2 D-Alanine + three disacharide linked murein units (pentapeptide crosslinked tetrapeptide (A2pm->D-ala) tetrapeptide corsslinked tetrapeptide (A2pm->D-ala)) (middle of chain) in the cytosol. murein crosslinking transpeptidase 1A:(A2pm->D-ala) (periplasm), no gene assigned.
- H2O + two disacharide linked murein units, pentapeptide crosslinked tetrapeptide (A2pm->D-ala) (middle of chain) <=> D-Alanine + two disacharide linked murein units, tetrapeptide corsslinked tetrapeptide (A2pm->D-ala) (middle of chain) in the cytosol. murein D,D-carboxypeptidase (murein5px4p) (periplasm) (EC 3.4.16.4), no gene assigned.
- H2O + three disacharide linked murein units (pentapeptide crosslinked tetrapeptide (A2pm->D-ala) tetrapeptide corsslinked tetrapeptide (A2pm->D-ala)) (middle of chain) <=> D-Alanine + three disacharide linked murein units (tetrapeptide crosslinked tetrapeptide (A2pm->D-ala) & tetrapeptide corsslinked tetrapeptide (A2pm->D-ala)) (middle of chain) in the cytosol. murein D,D-carboxypeptidase (murein5px4px4p) (periplasm) (EC 3.4.16.4), no gene assigned.
- H2O + two linked disacharide pentapeptide murein units (uncrosslinked, middle of chain) <=> D-Alanine + two linked disacharide pentapeptide and tetrapeptide murein units (uncrosslinked, middle of chain) in the cytosol. murein D,D-carboxypeptidase (murein5p5p) (periplasm) (EC 3.4.16.4), no gene assigned.
- H2O + two linked disacharide pentapeptide and tetrapeptide murein units (uncrosslinked, middle of chain) <=> D-Alanine + two linked disacharide tetrapeptide murein units (uncrosslinked, middle of chain) in the cytosol. murein D,D-carboxypeptidase (murein5p4p) (periplasm) (EC 3.4.16.4), no gene assigned.
- H2O + two linked disacharide pentapeptide and tripeptide murein units (uncrosslinked, middle of chain) <=> D-Alanine + two linked disacharide tetrapeptide and tripeptide murein units (uncrosslinked, middle of chain) in the cytosol. murein D,D-carboxypeptidase (murein5p3p) (periplasm) (EC 3.4.16.4), no gene assigned.
- H2O + two linked disacharide tetrapeptide and tripeptide murein units (uncrosslinked, middle of chain) <=> D-Alanine + two linked disacharide tripeptide murein units (uncrosslinked, middle of chain) in the cytosol. murein L,D-carboxypeptidase (murein4p3p) (periplasm) (EC 3.4.17.13), no gene assigned.
- H2O + two disacharide linked murein units, pentapeptide crosslinked tetrapeptide (A2pm->D-ala) (middle of chain) <=> two linked disacharide pentapeptide and tetrapeptide murein units (uncrosslinked, middle of chain) in the cytosol. murein D,D-endopeptidase (murein5px4p) (periplasm), no gene assigned.
- H2O + 5'-Ribonucleotide => Phosphate + H+ + Ribonucleoside in the cytosol. 5'-ribonucleotide phosphohydrolase (EC 3.1.3.5), no gene assigned.
- 10 NADPH + 14 H+ + 5 Malonyl-CoA + Isobutyryl-CoA => 4 H2O + 10 NADP + 6 CoA + 5 CO2 + fa1 in the cytosol. KAS1 (EC 2.3.1.41), no gene assigned.
- ATP + CoA + H+ + fa1 => PPi + AMP + fa1coa in the cytosol. FACOAL140(ISO) (EC 6.2.1.3), no gene assigned.
- ATP + CoA + H+ + fa1 => PPi + AMP + Iso-C14:0 CoA in the cytosol. fatty-acid--CoA ligase (Iso-C14:0) (EC 6.2.1.3), no gene assigned.
- 12 NADPH + 17 H+ + 6 Malonyl-CoA + Isovaleryl-CoA => 5 H2O + 12 NADP + 7 CoA + 6 CO2 + fa11 in the cytosol. KAS11 (EC 2.3.1.41), no gene assigned.
- ATP + CoA + H+ + fa11 => PPi + AMP + fa11coa in the cytosol. FACOAL170(ISO) (EC 6.2.1.3), no gene assigned.
- ATP + CoA + H+ + fa11 => PPi + AMP + Iso-C17:0 CoA in the cytosol. fatty-acid--CoA ligase (Iso-C17:0) (EC 6.2.1.3), no gene assigned.
- 12 NADPH + 17 H+ + 6 Malonyl-CoA + 2-Methylbutyryl-CoA => 5 H2O + 12 NADP + 7 CoA + 6 CO2 + fa12 in the cytosol. KAS12 (EC 2.3.1.41), no gene assigned.
- ATP + CoA + H+ + fa12 => PPi + AMP + fa12coa in the cytosol. FACOAL170(anteiso) (EC 6.2.1.3), no gene assigned.
- ATP + CoA + H+ + fa12 => PPi + AMP + Anteiso-C17:0 CoA in the cytosol. fatty-acid--CoA ligase (anteiso-C17:0) (EC 6.2.1.3), no gene assigned.
- 10 NADPH + 14 H+ + 5 Malonyl-CoA + Isovaleryl-CoA => 4 H2O + 10 NADP + 6 CoA + 5 CO2 + fa3 in the cytosol. KAS3 (EC 2.3.1.41), no gene assigned.
- ATP + CoA + H+ + fa3 => PPi + AMP + fa3coa in the cytosol. FACOAL150(ISO) (EC 6.2.1.3), no gene assigned.
- ATP + CoA + H+ + fa3 => PPi + AMP + Iso-C15:0 CoA in the cytosol. fatty-acid--CoA ligase (Iso-C15:0) (EC 6.2.1.3), no gene assigned.
- 10 NADPH + 14 H+ + 5 Malonyl-CoA + 2-Methylbutyryl-CoA => 4 H2O + 10 NADP + 6 CoA + 5 CO2 + fa4 in the cytosol. KAS4 (EC 2.3.1.41), no gene assigned.
- ATP + CoA + H+ + fa4 => PPi + AMP + fa4coa in the cytosol. FACOAL150(anteiso) (EC 6.2.1.3), no gene assigned.
- ATP + CoA + H+ + fa4 => PPi + AMP + Anteiso-C15:0 CoA in the cytosol. fatty-acid--CoA ligase (anteiso-C15:0) (EC 6.2.1.3), no gene assigned.
- 12 NADPH + 17 H+ + 6 Malonyl-CoA + Isobutyryl-CoA => 5 H2O + 12 NADP + 7 CoA + 6 CO2 + fa6 in the cytosol. KAS6 (EC 2.3.1.41), no gene assigned.
- ATP + CoA + H+ + fa6 => PPi + AMP + fa6coa in the cytosol. FACOAL160(ISO) (EC 6.2.1.3), no gene assigned.
- ATP + CoA + H+ + fa6 => PPi + AMP + Iso-C16:0 CoA in the cytosol. fatty-acid--CoA ligase (Iso-C16:0) (EC 6.2.1.3), no gene assigned.
- H2O2 + 2 Cl- + 2 RH <=> 2 H2O + 2 RCl in the cytosol. Chloride:hydrogen-peroxide oxidoreductase (EC 1.11.1.10), no gene assigned.
- H2O2 + Cl- + RH <=> 2 H2O + RCl in the cytosol. chloride:hydrogen-peroxide oxidoreductase (EC 1.11.1.10), no gene assigned.
- H2O + 3-Acylpyruvate => Pyruvate + Carboxylic acid + H+ in the cytosol. 3-Acylpyruvate acylhydrolase (EC 3.7.1.5), no gene assigned.
- NADH + H+ + Ketone => NAD + Secondary alcohol in the cytosol. Secondary_alcohol:NAD+ oxidoreductase (EC 1.1.1.1), no gene assigned.
- H2O + Phosphate monoester => Phosphate + Alcohol + H+ in the cytosol. Orthophosphoric-monoester phosphohydrolase (alkaline optimum) (EC 3.1.3.1, 3.1.3.2), no gene assigned.
- 2 NADH + H+ + L-Histidine => H2O + 2 NAD + L-Histidinal in the cytosol. L-Histidinal:NAD+ oxidoreductase (EC 1.1.1.23), no gene assigned.
- 2 H2O + Lecithin => 2 Carboxylic acid + 2 H+ + Glycerophosphocholine in the cytosol. 2-Lysophosphatidylcholine acylhydrolase (EC 3.1.1.5), no gene assigned.
- O2 + (S)-2-Hydroxyacid => H2O2 + 2-Oxo acid in the cytosol. (S)-2-Hydroxy-acid:oxygen 2-oxidoreductase (EC 1.1.3.15), no gene assigned.
- NADH + NH3 + 2-Oxo acid => H2O + NAD + alpha-Amino acid in the cytosol. rxn05778 (EC 1.4.1.1, 1.4.1.2, 1.4.1.3, 1.4.1.4, 1.4.1.5, 1.4.1.7, 1.4.1.8, 1.4.1.9, 1.4.1.10, 1.4.1.12, 1.4.1.15, 1.4.1.19, 1.4.1.20), no gene assigned.
- NADPH + NH3 + 2-Oxo acid => H2O + NADP + alpha-Amino acid in the cytosol. rxn05779 (EC 1.4.1.1, 1.4.1.2, 1.4.1.3, 1.4.1.4, 1.4.1.5, 1.4.1.7, 1.4.1.8, 1.4.1.9, 1.4.1.10, 1.4.1.12, 1.4.1.15, 1.4.1.19, 1.4.1.20), no gene assigned.
- NADH + H+ + trans-2,3-Dehydroacyl-[acyl-carrier protein] => NAD + Acyl-[acyl-carrier protein] in the cytosol. acyl-[acyl-carrier-protein]:NAD+ oxidoreductase (EC 1.3.1.9), no gene assigned.
- NADPH + H+ + trans-2,3-Dehydroacyl-[acyl-carrier protein] => NADP + Acyl-[acyl-carrier protein] in the cytosol. Acyl-[acyl-carrier protein]:NADP+ oxidoreductase (A-specific) (EC 1.3.1.10, 1.3.1.39), no gene assigned.
- NADH + H+ + Q => NAD + QH2 in the cytosol. NADH:ubiquinone oxidoreductase (EC 1.6.5.3), no gene assigned.
- H2O + Protein tyrosine phosphate => Phosphate + H+ + Protein tyrosine in the cytosol. Protein-tyrosine-phosphate phosphohydrolase (EC 3.1.3.48), no gene assigned.
- UDP-galactose + beta-D-Galactosyl-1,4-N-acetyl-D-glucosaminyl-R <=> UDP + alpha-D-Galactosyl-1,3-beta-D-galactosyl-1,4-N-acetyl-D- glucosaminyl-R in the cytosol. UDPgalactose:beta-D-galactosyl-1,4-N-acetyl-D-glucosaminide (EC 2.4.1.87), no gene assigned.
- S-Adenosyl-L-methionine + DNA adenine => S-Adenosyl-homocysteine + H+ + DNA 6-methylaminopurine in the cytosol. rxn06285 (EC 2.1.1.72), no gene assigned.
- tRNA uridine => tRNA pseudouridine in the cytosol. tRNA-uridine uracilmutase (EC 5.4.99.12), no gene assigned.
- H2O + alpha-L-Fucoside => Alcohol + L-Fucose in the cytosol. alpha-L-fucoside fucohydrolase (EC 3.2.1.51), no gene assigned.
- (R)-3-Hydroxyacyl-CoA <=> H2O + cis-2,3-Dehydroacyl-CoA in the cytosol. (3R)-3-Hydroxyacyl-CoA hydro-lyase (EC 4.2.1.17), no gene assigned.
- H2O + GM3 => Neu5Ac + LacCer in the cytosol. rxn06394 (EC 3.2.1.18), no gene assigned.
- Base Q + tRNA guanine => H+ + Guanine + tRNA queuine in the cytosol. tRNA-guanine:queuine tRNA-ribosyltransferase (EC 2.4.2.29), no gene assigned.
- H2O + Monoamide of a dicarboxylic acid => NH3 + Dicarboxylate in the cytosol. Monoamide of a dicarboxylic acid amidohydrolase (EC 3.5.1.3), no gene assigned.
- H2O + (S)-2-Haloacid <=> 2 H+ + Halide + (R)-2-Hydroxyacid in the cytosol. (S)-2-haloacid halidohydrolase (EC 3.8.1.2, 3.8.1.10), no gene assigned.
- H2O + Monocarboxylic acid amide => NH3 + Carboxylic acid in the cytosol. Monocarboxylic acid amide amidohydrolase (EC 3.5.1.4), no gene assigned.
- NAD + Protein dithiol => NADH + H+ + Protein disulfide in the cytosol. NADH:protein-disulfide oxidoreductase (EC 1.8.1.8), no gene assigned.
- NADP + Protein dithiol <=> NADPH + H+ + Protein disulfide in the cytosol. NADPH:protein-disulfide oxidoreductase (EC 1.8.1.8), no gene assigned.
- UDP-glucose + (Glycerophosphate)n <=> UDP + alpha-D-Glucosylpoly(glycerol phosphate) in the cytosol. UDPglucose:poly(glycerol-phosphate) alpha-D-glucosyltransferase (EC 2.4.1.52), no gene assigned.
- H2O + S-(2-Hydroxyacyl)glutathione => GSH + 2-Hydroxy carboxylate in the cytosol. S-(2-Hydroxyacyl)glutathione hydrolase (EC 3.1.2.6), no gene assigned.
- 2 GSH + 2 H+ + Arsenate <=> H2O + Oxidized glutathione + Arsenite in the cytosol. arsenate reductase (EC 1.20.4.1), no gene assigned.
- NADH + H+ + Oxidized glutathione => NAD + 2 GSH in the cytosol. glutathione:NAD+ oxidoreductase (EC 1.8.1.7), no gene assigned.
- S-Adenosyl-L-methionine + Protein L-isoaspartate => S-Adenosyl-homocysteine + Protein L-isoaspartate methyl ester in the cytosol. S-Adenosyl-L-methionine:protein-L-isoaspartate O-methyltransferase (EC 2.1.1.77), no gene assigned.
- H2O + N-Substituted aminoacyl-tRNA => H+ + tRNA + N-Substituted amino acid in the cytosol. Aminoacyl-tRNA aminoacylhydrolase (EC 3.1.1.29), no gene assigned.
- ATP + H+ + BIOT + Apo-[acetyl-CoA carboxylase] => PPi + AMP + Holo-[acetyl-CoA carboxylase] in the cytosol. Biotin:apo-[acetyl-CoA:carbondioxide ligase (ADP-forming)] ligase (EC 6.3.4.15), no gene assigned.
- H2O + GD1a => Neu5Ac + GM1 in the cytosol. rxn06760 (EC 3.2.1.18), no gene assigned.
- H2O + GM1 => Galactose + GM2 in the cytosol. D-Galactosyl-N-acetyl-D-galactosaminyl-(N-acetylneuraminyl)-D- (EC 3.2.1.23), no gene assigned.